De Novo Triacylglycerol Biosynthesis TG(20:1(11Z)/20:5(5Z,8Z,11Z,14Z,17Z)/22:1(13Z)) (SMP0067671, PW068681)

Organism: Mus musculus
Category: Metabolic
Propagated by homology from PW023823

Summary:
A triglyceride (TG, triacylglycerol, TAG, or triacylglyceride) is an ester derived from glycerol and three fatty acids. Triglycerides are the main constituents of body fat in humans and other animals, as well as vegetable fat. They are also present in the blood to enable the bidirectional transference of adipose fat and blood glucose from the liver, and are a major component of human skin oils (Wikipedia). De novo biosynthesis of triglycerides is also known as the phosphatidic acid pathway, and it is mainly associated with the liver and adipose tissue. All membrane-localized enzymes are coloured dark green in the image. First, dihydroxyacetone phosphate (or glycerone phosphate) from glycolysis is used by the cytosolic enzyme glycerol-3-phosphate dehydrogenase [NAD(+)] to synthesize sn-glycerol 3-phosphate. Second, the mitochondrial outer membrane enzyme glycerol-3-phosphate acyltransferase esterifies an acyl-group to the sn-1 position of sn-glycerol 3-phosphate to form 1-acyl-sn-glycerol 3-phosphate (lysophosphatidic acid or LPA). The next three steps are localized to the endoplasmic reticulum membrane. The enzyme 1-acyl-sn-glycerol-3-phosphate acyltransferase converts LPA into phosphatidic acid (1,2-diacyl-sn-glycerol 3-phosphate) by esterifying an acyl-group to the sn-2 position of the glycerol backbone. Next, magnesium-dependent phosphatidate phosphatase catalyzes the conversion of phosphatidic acid into diacylglycerol. Last, the enzyme diacylglycerol O-acyltransferase synthesizes triacylglycerol from diacylglycerol and a fatty acyl-CoA.

Reactions:
1. NADH + Dihydroxyacetone phosphate + Hydrogen Ion => NAD + Glycerol 3-phosphate; enzyme: Glycerol-3-phosphate dehydrogenase [NAD(+)], cytoplasmic (Gpd1)
2. Gondoyl-CoA + Glycerol 3-phosphate => Coenzyme A + LPA(20:1(11Z)/0:0); enzyme: Glycerol-3-phosphate acyltransferase 1, mitochondrial (Gpam)
3. Transport: LPA(20:1(11Z)/0:0) [Mitochondrial Outer Membrane] => LPA(20:1(11Z)/0:0) [Endoplasmic Reticulum Membrane]
4. Eicosapentaenoyl-CoA + LPA(20:1(11Z)/0:0) => Coenzyme A + PA(20:1(11Z)/20:5(5Z,8Z,11Z,14Z,17Z)); enzyme: 1-acyl-sn-glycerol-3-phosphate acyltransferase beta (Agpat2)
5. Water + PA(20:1(11Z)/20:5(5Z,8Z,11Z,14Z,17Z)) => DG(20:1(11Z)/20:5(5Z,8Z,11Z,14Z,17Z)/0:0) + Phosphate; enzyme: Phosphatidate phosphatase LPIN1 (Lpin1)
6. DG(20:1(11Z)/20:5(5Z,8Z,11Z,14Z,17Z)/0:0) + Erucoyl-CoA => Coenzyme A + TG(20:1(11Z)/20:5(5Z,8Z,11Z,14Z,17Z)/22:1(13Z)); enzyme: Diacylglycerol O-acyltransferase 1 (Dgat1)

Linked pathways:
Glycolysis via Dihydroxyacetone phosphate

Proteins:
Diacylglycerol O-acyltransferase 1 (Dgat1, Q9Z2A7); Glycerol-3-phosphate acyltransferase 1, mitochondrial (Gpam, Q61586); Phosphatidate phosphatase LPIN1 (Lpin1, Q91ZP3); 1-acyl-sn-glycerol-3-phosphate acyltransferase beta (Agpat2, Q8K3K7); Glycerol-3-phosphate dehydrogenase [NAD(+)], cytoplasmic (Gpd1, P13707)

Metabolites:
Coenzyme A; DG(20:1(11Z)/20:5(5Z,8Z,11Z,14Z,17Z)/0:0); Dihydroxyacetone phosphate; Eicosapentaenoyl-CoA; Erucoyl-CoA; Glycerol 3-phosphate; Gondoyl-CoA; Hydrogen Ion; LPA(20:1(11Z)/0:0); NAD; NADH; PA(20:1(11Z)/20:5(5Z,8Z,11Z,14Z,17Z)); Phosphate; TG(20:1(11Z)/20:5(5Z,8Z,11Z,14Z,17Z)/22:1(13Z)); Water

References:
PMID 8944226